One carbon pool by folate in Desulfurococcus kamchatkensis (strain 1221n / DSM 18924)
Subsystem of Path2Models BMID000000141539, a genome-scale metabolic model of Desulfurococcus kamchatkensis (strain 1221n / DSM 18924). It holds 9 reactions and 8 genes.
The model assigns no subsystems; reactions are grouped by the KEGG pathway of their KEGG reaction, so a group may be only a fragment of its pathway. Arrows are two-way because the pipeline did not curate directions.

1. 5,10-methylenetetrahydrofolate,NADPH:dUMP C-methyltransferase, EC 2.1.1.148
   H(+) + (6R)-5,10-methylenetetrahydrofolate + dUMP + NADPH ⇌ dTMP + NADP(+) + (6S)-5,6,7,8-tetrahydrofolate  (intracellular)
   Genes: thyX [DKAM_1120] or MetaCyc_GHYH_1147_MONOMER

2. 10-Formyltetrahydrofolate:5'-phosphoribosylglycinamide formyltransferase, EC 2.1.2.2
   H(+) + N(2)-formyl-N(1)-(5-phospho-D-ribosyl)glycinamide(2-) + (6S)-5,6,7,8-tetrahydrofolate ⇌ 10-formyltetrahydrofolate(2-) + N(1)-(5-phospho-D-ribosyl)glycinamide(1-)  (intracellular)
   Genes: purT [DKAM_0526]

3. 10-Formyltetrahydrofolate:5'-phosphoribosyl-5-amino-4-imidazolecarboxamide formyltransferase, EC 2.1.2.3
   10-formyltetrahydrofolate(2-) + 5-amino-1-(5-phospho-D-ribosyl)imidazole-4-carboxamide(2-) ⇌ 5-formamido-1-(5-phospho-D-ribosyl)imidazole-4-carboxamide(2-) + (6S)-5,6,7,8-tetrahydrofolate  (intracellular)
   Genes: DKAM_RS02525 [DKAM_0529] or DKAM_RS02535 [DKAM_0531] or purT [DKAM_0526]

4. 5,10-Methylenetetrahydrofolate:glycine hydroxymethyltransferase, EC 2.1.2.1
   (6R)-5,10-methylenetetrahydrofolate + H2O + glycine ⇌ L-serine + (6S)-5,6,7,8-tetrahydrofolate  (intracellular)
   Genes: glyA [DKAM_0300] or gcvT [DKAM_0299] or MetaCyc_GHYH_304_MONOMER

5. S-aminomethyldihydrolipoylprotein:(6S)-tetrahydrofolate aminomethyltransferase (ammonia-forming), EC 2.1.2.10
   NH4(+) + dihydrolipoylprotein + (6R)-5,10-methylenetetrahydrofolate ⇌ (6S)-5,6,7,8-tetrahydrofolate + S(8)-aminomethyldihydrolipoylprotein  (intracellular)
   Genes: gcvT [DKAM_0299] or glyA [DKAM_0300]

6. R04326, EC 2.1.2.2
   H2O + N(1)-(5-phospho-D-ribosyl)glycinamide(1-) + (6R)-5,10-methenyltetrahydrofolate ⇌ 2 H(+) + N(2)-formyl-N(1)-(5-phospho-D-ribosyl)glycinamide(2-) + (6S)-5,6,7,8-tetrahydrofolate  (intracellular)
   Genes: purT [DKAM_0526]

7. 5,10-Methylenetetrahydrofolate:D-alanine 2-hydroxymethyltransferase, EC 2.1.2.7
   D-alanine zwitterion + (6R)-5,10-methylenetetrahydrofolate + H2O ⇌ 2-methylserine zwitterion + (6S)-5,6,7,8-tetrahydrofolate  (intracellular)
   Genes: gcvT [DKAM_0299] or glyA [DKAM_0300]

8. Formate:tetrahydrofolate ligase (ADP-forming), EC 3.5.4.9, 6.3.4.3
   ATP + formate + (6S)-5,6,7,8-tetrahydrofolate ⇌ 10-formyltetrahydrofolate(2-) + ADP + phosphate  (intracellular)
   Genes: purT [DKAM_0526]

9. S-Aminomethyldihydrolipoylprotein:(6S)-tetrahydrofolate aminomethyltransferase (ammonia-forming), EC 2.1.2.10
   H2O + (6R)-5,10-methenyltetrahydrofolate ⇌ H(+) + 5-Formyltetrahydrofolate  (intracellular)
   Genes: gcvT [DKAM_0299]

Genes: purT, thyX, MetaCyc_GHYH_1147_MONOMER, glyA, gcvT, MetaCyc_GHYH_304_MONOMER, DKAM_RS02525, DKAM_RS02535